One subsystem of AGORA2 Bifidobacterium longum subsp longum 1 6B, a genome-scale metabolic model of Bifidobacterium longum subsp longum 1 6B, version 2.01: 22 reactions and 21 genes.

1. alcophosphamide:NAD+ oxidoreductase
   Aldophosphamide + H+ + NADH ⇌ Alcophosphamide + NAD+  (cytosol)
   Genes: HMPREF1313_RS02520 or HMPREF1313_RS08435 or WP_007056279.1 or WP_007052607.1

2. 2-carboxybenzaldehyde dehydrogenase
   H2O + NAD+ + o-Formylbenzoic acid ⇌ 2 H+ + NADH + Phthalate  (cytosol)
   Genes: HMPREF1313_RS07175 or WP_007051614.1

3. Cyclohexylamine:oxygen oxidoreductase (deaminating)
   Cyclohexylamine + H2O + O2 → Cyclohexanone + Hydrogen peroxide + Ammonium  (cytosol)
   Genes: HMPREF1313_RS09270 or WP_007054450.1

4. cis-3-Chloro-2-propene-1-ol:NAD+ oxidoreductase
   cis-3-Chloro-2-propene-1-ol + NAD+ ⇌ cis-3-Chloroallyl aldehyde + H+ + NADH  (cytosol)
   Genes: WP_007056279.1 or HMPREF1313_RS08435 or WP_007052607.1 or HMPREF1313_RS02520

5. Dichloromethane chloride-lyase (chloride-hydrolysing)
   Dichloromethane + H2O ⇌ 2 Hydrochloric Acid + formaldehyde  (cytosol)
   Genes: HMPREF1313_RS05670 or WP_007054770.1 or HMPREF1313_RS04560

6. formaldehyde:NAD+ oxidoreductase (mycothiol-formylating)
   formaldehyde + Mycothiol + NAD+ ⇌ H+ + NADH + S-Formylmycothiol  (cytosol)
   Genes: HMPREF1313_RS07175 or WP_007051614.1

7. 5-deoxy-5-fluorocytidine aminohydrolase
   5-Deoxy-5-fluorocytidine + H2O + H+ ⇌ 5-Deoxy-5-fluorouridine + Ammonium  (cytosol)
   Genes: HMPREF1313_RS10150

8. 2,6-dioxo-6-phenylhexanoate:NADP+ delta2-oxidoreductase
   2,6-Dioxo-6-phenylhexanoate + NADP+ ⇌ 2,6-Dioxo-6-phenylhexa-3-enoate + H+ + NADPH  (cytosol)
   Genes: HMPREF1313_RS09235

9. 5-fluorouridine monophosphate:diphosphate phospho-alpha-D-ribosyl-transferase
   5-Fluorouracil + H+ + 5-Phospho-alpha-D-ribose 1-diphosphate ⇌ 5-Fluorouridine monophosphate + Diphosphate  (cytosol)
   Genes: WP_007051228.1 or HMPREF1313_RS02180

10. ATP:guanidinoethyyl-methyl-phosphate phosphotransferase
   ATP + Guanidinoethyl methyl phosphate ⇌ ADP + H+ + N-Phosphoguanidinoethyl methyl phosphate  (cytosol)
   Genes: WP_007055606.1 or HMPREF1313_RS03150

11. Trichloroethanol:NAD+ Oxidoreductase, EC 1.1.1.1
   Chloral Hydrate + H+ + NADH → Trichloroethanol + H2O + NAD+  (cytosol)
   Genes: WP_007052607.1 or WP_007056279.1 or HMPREF1313_RS08435 or HMPREF1313_RS02520
   KEGG R07105

12. 4-Hydroxymethylsalicylaldehyde: NAD+ Oxidoreductase
   2-Hydroxy-4-hydroxymethyl-benzaldehyde + H2O + NAD+ ⇌ 4-Hydroxymethylsalicylate + 2 H+ + NADH  (cytosol)
   Genes: WP_007051614.1 or HMPREF1313_RS07175

13. 1-Hydroxy-2-naphthaldehyde: NAD+ Oxidoreductase
   1-Hydroxy-2-naphthaldehyde + H2O + NAD+ ⇌ 1-Hydroxy-2-naphthoate + 2 H+ + NADH  (cytosol)
   Genes: WP_007051614.1 or HMPREF1313_RS07175

14. 4-hydroxy-5-phenyltetrahydro-1,3-oxazin-2-one:NAD+ oxidoreductase
   4-Hydroxy-5-phenyltetrahydro-1,3-oxazin-2-one + NAD+ ⇌ 5-Phenyl-1,3-oxazinane-2,4-dione + H+ + NADH  (cytosol)
   Genes: HMPREF1313_RS08435 or WP_007056279.1 or WP_007052607.1 or HMPREF1313_RS02520

15. ATP:5-methyldeoxycytidine-5-phosphate phosphotransferase
   ATP + Deoxy-5-methylcytidylate ⇌ 5-Methyldeoxycytidine diphosphate + ADP  (cytosol)
   Genes: WP_007052755.1

16. 3-Methylsalicylaldehyde: NAD+ Oxidoreductase
   H2O + 2-Hydroxy-3-methylbenzaldehyde + NAD+ ⇌ 3-Methylsalicylate + 2 H+ + NADH  (cytosol)
   Genes: HMPREF1313_RS07175 or WP_007051614.1

17. 1-Naphthaldehyde: NAD+ Oxidoreductase
   1-Naphthaldehyde + H2O + NAD+ ⇌ alpha-Naphthoic acid + 2 H+ + NADH  (cytosol)
   Genes: HMPREF1313_RS07175 or WP_007051614.1

18. 2-Naphthaldehyde: NAD+ Oxidoreductase
   2-Naphthaldehyde + H2O + NAD+ ⇌ beta-Naphthoic acid + 2 H+ + NADH  (cytosol)
   Genes: WP_007051614.1 or HMPREF1313_RS07175

19. 2-phenyl-1,3-propanediol monocarbamate:NAD+ oxidoreductase
   2-Phenyl-1,3-propanediol monocarbamate + NAD+ ⇌ 3-Carbamoyl-2-phenylpropionaldehyde + H+ + NADH  (cytosol)
   Genes: HMPREF1313_RS02520 or WP_007052607.1 or WP_007056279.1 or HMPREF1313_RS08435

20. trans-3-Chloro-2-propene-1-ol:NAD+ oxidoreductase
   NAD+ + trans-3-Chloro-2-propene-1-ol ⇌ H+ + NADH + trans-3-Chloroallyl aldehyde  (cytosol)
   Genes: HMPREF1313_RS02520 or WP_007052607.1 or HMPREF1313_RS08435 or WP_007056279.1

21. 6-thioinosine 5-monophosphate:NAD+ oxidoreductase
   6-Thioinosine 5-monophosphate + H2O + NAD+ ⇌ 6-Thioxanthine 5-monophosphate + H+ + NADH  (cytosol)
   Genes: WP_007052449.1

22. ATP:viomycin O-phosphotransferase
   ATP + Viomycin ⇌ ADP + H+ + O-Phosphoviomycin  (cytosol)
   Genes: WP_007055312.1 or WP_007051624.1

Subsystem: Xenobiotics metabolism